Bacillota_E_sp_3 (MetabioinfomicsLab/Sanguineti_2025_code): map01120
Organism: an organism or community that the file does not name
94 reactions and 34 genes.

1. ATP:carbamate phosphotransferase (rxn00114_c0), EC 2.7.2.2
   ATP + CO2 + NH3 <=> ADP + 2 H+ + Carbamoylphosphate  (cytosol)
   Genes: mca_mca_bin_173119_contig_29305_1655_2581

2. ATP:carbamate phosphotransferase (rxn01016_c0), EC 2.7.2.2
   ATP + Carbamate <=> ADP + Carbamoylphosphate  (cytosol)
   Genes: mca_mca_bin_173119_contig_29305_1655_2581

3. (S)-malate:NAD+ oxidoreductase (decarboxylating) (rxn00159_c0), EC 1.1.1.38
   NAD + L-Malate => NADH + CO2 + Pyruvate  (cytosol)
   Genes: mca_mca_bin_173119_contig_95829_1366_197

4. ATP:pyruvate,phosphate phosphotransferase (rxn00151_c0), EC 2.7.9.1
   ATP + Phosphate + Pyruvate => 2 H+ + AMP + PPi + Phosphoenolpyruvate  (cytosol)
   Genes: mca_mca_bin_173119_contig_131461_5889_3733

5. Pyruvate:carbon-dioxide ligase (ADP-forming) (rxn00250_c0), EC 6.4.1.1
   ATP + Pyruvate + H2CO3 => ADP + Phosphate + H+ + Oxaloacetate  (cytosol)
   Genes: mca_mca_bin_173119_contig_120347_1277_3

6. oxaloacetate carboxy-lyase (pyruvate-forming) (rxn00162_c0), EC 1.1.1.40
   H+ + Oxaloacetate => CO2 + Pyruvate  (cytosol)
   Genes: mca_mca_bin_173119_contig_171993_5045_6154 or mca_mca_bin_173119_contig_95829_1366_197

7. L-Aspartate-4-semialdehyde hydro-lyase (adding pyruvate and cyclizing) (rxn01644_c0), EC 4.2.1.52, 4.3.3.7
   Pyruvate + L-Aspartate4-semialdehyde => H2O + H+ + (2S,4S)-4-Hydroxy-2,3,4,5-tetrahydrodipicolinate  (cytosol)
   Genes: mca_mca_bin_173119_contig_29864_692_3

8. 2,3,4,5-Tetrahydrodipicolinate:NAD+ oxidoreductase (rxn02928_c0), EC 1.3.1.26, 1.17.1.8
   H+ + NADH + (2S,4S)-4-Hydroxy-2,3,4,5-tetrahydrodipicolinate => H2O + NAD + tetrahydrodipicolinate  (cytosol)
   Genes: mca_mca_bin_173119_contig_145335_244_1260

9. 2,3,4,5-Tetrahydrodipicolinate:NADP+ oxidoreductase (rxn02929_c0), EC 1.3.1.26, 1.17.1.8
   H+ + NADPH + (2S,4S)-4-Hydroxy-2,3,4,5-tetrahydrodipicolinate => H2O + NADP + tetrahydrodipicolinate  (cytosol)
   Genes: mca_mca_bin_173119_contig_145335_244_1260

10. pyruvate ferredoxin oxidoreductase (rxn05938_c0), EC 1.2.7.1, 1.2.7.2
   H+ + CO2 + Acetyl-CoA + 2 Reducedferredoxin <=> Pyruvate + CoA + 2 Oxidizedferredoxin  (cytosol)
   Genes: mca_mca_bin_173119_contig_39349_419_1300 and mca_mca_bin_173119_contig_57835_931_1710

11. PDH2 (rxn10951_c0), EC 1.2.7.1, 1.2.7.2
   2 H+ + Pyruvate + CoA + FMN => CO2 + Acetyl-CoA + FMNH2  (cytosol)
   Genes: mca_mca_bin_173119_contig_39349_419_1300 and mca_mca_bin_173119_contig_57835_931_1710

12. Acetate:CoA ligase (ADP-forming) (rxn00172_c0), EC 6.2.1.13
   ATP + CoA + Acetate <=> ADP + Phosphate + Acetyl-CoA  (cytosol)
   Genes: mca_mca_bin_173119_contig_129714_2365_728

13. Acetyl-CoA:carbon-dioxide ligase (ADP-forming) (rxn00533_c0), EC 6.4.1.2
   ATP + Acetyl-CoA + H2CO3 => ADP + Phosphate + H+ + Malonyl-CoA  (cytosol)
   Genes: mca_mca_bin_173119_contig_171993_2549_4084

14. D-4-Hydroxy-2-oxoglutarate glyoxylate-lyase (rxn15044_c0), EC 4.1.1.3, 7.2.4.2, 4.1.1.112
   (2R)-2-hydroxy-4-oxopentanedioate <=> Pyruvate + Glyoxalate  (cytosol)
   Genes: mca_mca_bin_173119_contig_171993_5045_6154 or mca_mca_bin_173119_contig_95829_1366_197

15. 2-oxobutanoate:ferredoxin 2-oxidoreductase (CoA-propionylating) (rxn05940_c0), EC 1.2.7.7
   CoA + 2-Oxobutyrate + 2 Oxidizedferredoxin => H+ + CO2 + Propionyl-CoA + 2 Reducedferredoxin  (cytosol)
   Genes: (mca_mca_bin_173119_contig_35183_1102_59 or mca_mca_bin_173119_contig_57835_931_1710) and mca_mca_bin_173119_contig_39349_419_1300

16. Propanoate:CoA ligase (ADP-forming) (rxn00669_c0), EC 6.2.1.13
   ATP + CoA + Propionate <=> ADP + Phosphate + Propionyl-CoA  (cytosol)
   Genes: mca_mca_bin_173119_contig_129714_2365_728

17. Propanoyl-CoA:carbon-dioxide ligase (ADP-forming) (rxn01355_c0), EC 6.4.1.3
   ATP + H2CO3 + Propionyl-CoA => ADP + Phosphate + H+ + D-methylmalonyl-CoA  (cytosol)
   Genes: mca_mca_bin_173119_contig_171993_2534_4084

18. Methylmalonyl-CoA epimerase (rxn01996_c0), EC 5.1.99.1
   L-methylmalonyl-CoA <=> D-methylmalonyl-CoA  (cytosol)
   Genes: mca_mca_bin_173119_contig_127159_2128_374

19. 2-oxoglutarate synthase (rxn31312_c0), EC 1.2.7.3, 1.2.7.9
   H+ + CO2 + 2 Reducedferredoxin + Succinyl-CoA <=> CoA + 2-Oxoglutarate + 2 Oxidizedferredoxin  (cytosol)
   Genes: mca_mca_bin_173119_contig_35183_1117_62

20. 2,5-dioxopentanoate:NADP+ 5-oxidoreductase (rxn00196_c0), EC 1.2.1.3, 1.1.1.70
   H2O + NADP + 2,5-Dioxopentanoate <=> 2 H+ + NADPH + 2-Oxoglutarate  (cytosol)
   Genes: mca_mca_bin_173119_contig_106599_1041_2027

21. L-Aspartate:2-oxoglutarate aminotransferase (rxn00260_c0), EC 2.6.1.1
   2-Oxoglutarate + L-Aspartate <=> Oxaloacetate + L-Glutamate  (cytosol)
   Genes: mca_mca_bin_173119_contig_78321_2739_1567

22. L-Phenylalanine:2-oxoglutarate aminotransferase (rxn00493_c0), EC 2.6.1.1
   2-Oxoglutarate + L-Phenylalanine <=> L-Glutamate + Phenylpyruvate  (cytosol)
   Genes: mca_mca_bin_173119_contig_78321_2739_1567

23. L-Tyrosine:2-oxoglutarate aminotransferase (rxn00527_c0), EC 2.6.1.1
   2-Oxoglutarate + L-Tyrosine <=> L-Glutamate + p-hydroxyphenylpyruvate  (cytosol)
   Genes: mca_mca_bin_173119_contig_78321_2739_1567

24. L-Cysteine:2-oxoglutarate aminotransferase (rxn00647_c0), EC 2.6.1.1
   2-Oxoglutarate + L-Cysteine <=> L-Glutamate + Mercaptopyruvate  (cytosol)
   Genes: mca_mca_bin_173119_contig_78321_2739_1567

25. L-Cysteate:2-oxoglutarate aminotransferase (rxn01757_c0), EC 2.6.1.1
   2-Oxoglutarate + L-Cysteate <=> L-Glutamate + 3-Sulfopyruvate  (cytosol)
   Genes: mca_mca_bin_173119_contig_78321_2739_1567

26. 3-Sulfino-L-alanine:2-oxoglutarate aminotransferase (rxn01906_c0), EC 2.6.1.1
   2-Oxoglutarate + 3-Sulfinoalanine <=> L-Glutamate + 3-Sulfinopyruvate  (cytosol)
   Genes: mca_mca_bin_173119_contig_78321_2739_1567

27. L-Glutamate:tRNA(Glu) ligase (AMP-forming) (rxn06937_c0), EC 6.1.1.17
   ATP + L-Glutamate + tRNA-Glu => H+ + AMP + PPi + L-Glutamyl-tRNA-Glu  (cytosol)
   Genes: mca_mca_bin_173119_contig_39349_1515_2942

28. L-erythro-4-Hydroxyglutamate:2-oxoglutarate aminotransferase (rxn15507_c0), EC 2.6.1.1
   2-Oxoglutarate + (2S,4R)-2-amino-4-hydroxypentanedioate <=> L-Glutamate + (2R)-2-hydroxy-4-oxopentanedioate  (cytosol)
   Genes: mca_mca_bin_173119_contig_78321_2739_1567

29. (S)-malate:NAD+ oxidoreductase (rxn00248_c0), EC 1.1.1.299
   NAD + L-Malate <=> H+ + NADH + Oxaloacetate  (cytosol)
   Genes: mca_mca_bin_173119_contig_95829_1366_197

30. (S)-Malate:NADP+ oxidoreductase (rxn00249_c0), EC 1.1.1.299
   NADP + L-Malate <=> H+ + NADPH + Oxaloacetate  (cytosol)
   Genes: mca_mca_bin_173119_contig_95829_1366_197

31. (S)-Malate:NADP+ oxidoreductase(oxaloacetate-decarboxylating) (rxn00161_c0), EC 1.1.1.40
   NADP + L-Malate => NADPH + CO2 + Pyruvate  (cytosol)
   Genes: mca_mca_bin_173119_contig_95829_1366_197

32. Acetaldehyde:NAD+ oxidoreductase (rxn00506_c0), EC 1.2.1.3, 1.1.1.70
   H2O + NAD + Acetaldehyde => 2 H+ + NADH + Acetate  (cytosol)
   Genes: mca_mca_bin_173119_contig_106599_1041_2027

33. O3-Acetyl-L-serine acetate-lyase (adding hydrogen sulfide) (rxn02246_c0), EC 2.5.1.47
   O-Acetyl-L-serine + H2S2O3 <=> H+ + Acetate + S-sulfocysteine  (cytosol)
   Genes: mca_mca_bin_173119_contig_143898_4430_3507

34. cysteine synthase (Selenide) (rxn09886_c0), EC 2.5.1.47
   O-Acetyl-L-serine + Selenide <=> H+ + Acetate + L-Selenocysteine  (cytosol)
   Genes: mca_mca_bin_173119_contig_143898_4430_3507

35. Glycolate:NAD+ oxidoreductase (rxn00512_c0), EC 1.1.1.29
   NAD + Glycolate => H+ + NADH + Glyoxalate  (cytosol)
   Genes: mca_mca_bin_173119_contig_162778_903_1

36. O3-acetyl-L-serine:hydrogen-sulfide 2-amino-2-carboxyethyltransferase (rxn00649_c0), EC 2.5.1.47
   H2S + O-Acetyl-L-serine => Acetate + L-Cysteine  (cytosol)

37. 3-aminopropanal:NAD+ oxidoreductase (rxn00653_c0), EC 1.2.1.3, 1.1.1.70
   2 H+ + NADH + beta-Alanine <=> H2O + NAD + 3-Aminopropanal  (cytosol)
   Genes: mca_mca_bin_173119_contig_106599_1041_2027

38. Glycerone phosphate phosphohydrolase (alkaline optimum) (rxn00743_c0), EC 3.1.3.1
   H2O + Glycerone-phosphate => Phosphate + Glycerone  (cytosol)
   Genes: mca_mca_bin_173119_contig_59134_1493_2299

39. (S)-malate hydro-lyase (fumarate-forming) (rxn00799_c0), EC 4.2.1.2
   L-Malate <=> H2O + Fumarate  (cytosol)
   Genes: mca_mca_bin_173119_contig_95829_2701_1478

40. ATP:3-phospho-D-glycerate 1-phosphotransferase (rxn01100_c0), EC 2.7.2.3
   ATP + 3-Phosphoglycerate <=> ADP + 1,3-Bisphospho-D-glycerate  (cytosol)
   Genes: mca_mca_bin_173119_contig_106599_2200_3345

41. D-Glyceraldehyde-3-phosphate:NAD+ oxidoreductase(phosphorylating) (rxn00781_c0), EC 1.2.1.12
   Phosphate + NAD + Glyceraldehyde3-phosphate <=> H+ + NADH + 1,3-Bisphospho-D-glycerate  (cytosol)
   Genes: mca_mca_bin_173119_contig_106599_1041_2027

42. D-Glyceraldehyde-3-phosphate:NADP+ oxidoreductase(phosphorylating) (rxn00782_c0), EC 1.2.1.13
   H+ + NADPH + 1,3-Bisphospho-D-glycerate => Phosphate + NADP + Glyceraldehyde3-phosphate  (cytosol)
   Genes: mca_mca_bin_173119_contig_106599_1041_2027

43. D-Fructose 6-phosphate:D-glyceraldehyde-3-phosphate glycolaldehyde transferase (rxn00785_c0), EC 2.2.1.1
   D-fructose-6-phosphate + Glyceraldehyde3-phosphate <=> D-Xylulose5-phosphate + D-Erythrose4-phosphate  (cytosol)
   Genes: mca_mca_bin_173119_contig_31152_7595_6822 and mca_mca_bin_173119_contig_31152_6740_5748

44. Sedoheptulose-7-phosphate:D-glyceraldehyde-3-phosphate glycolaldehyde transferase (rxn01200_c0), EC 2.2.1.1
   Glyceraldehyde3-phosphate + Sedoheptulose7-phosphate <=> ribose-5-phosphate + D-Xylulose5-phosphate  (cytosol)
   Genes: mca_mca_bin_173119_contig_31152_7595_6822 and mca_mca_bin_173119_contig_31152_6740_5748

45. ATP:D-ribose-5-phosphate diphosphotransferase (rxn00770_c0), EC 2.7.6.1
   ATP + ribose-5-phosphate => H+ + AMP + PRPP  (cytosol)
   Genes: mca_mca_bin_173119_contig_122977_1016_96

46. sedoheptulose-7-phosphate:D-glyceraldehyde-3-phosphate glycolaldehydetransferase (rxn04443_c0), EC 2.2.1.1
   ribose-5-phosphate + Aminofructose 6-phosphate <=> Sedoheptulose7-phosphate + Iminoerythrose 4-phosphate  (cytosol)
   Genes: mca_mca_bin_173119_contig_31152_7595_6822 and mca_mca_bin_173119_contig_31152_6740_5748

47. sedoheptulose-7-phosphate:D-glyceraldehyde-3-phosphate glyceronetransferase (rxn01333_c0), EC 2.2.1.2
   Glyceraldehyde3-phosphate + Sedoheptulose7-phosphate <=> D-fructose-6-phosphate + D-Erythrose4-phosphate  (cytosol)
   Genes: mca_mca_bin_173119_contig_25245_1540_890

48. beta-D-Fructose 6-phosphate:D-glyceraldehyde-3-phosphate glycolaldehyde transferase (rxn15271_c0), EC 2.2.1.1
   Glyceraldehyde3-phosphate + 6-O-phosphonato-beta-D-fructofuranose <=> D-Xylulose5-phosphate + D-Erythrose4-phosphate  (cytosol)
   Genes: mca_mca_bin_173119_contig_31152_7595_6822 and mca_mca_bin_173119_contig_31152_6740_5748

49. D-xylulose-5-phosphate:thiamin diphosphate glycolaldehydetransferase (rxn04676_c0), EC 2.2.1.1
   D-Xylulose5-phosphate + TPP <=> Glyceraldehyde3-phosphate + 2-(1,2-Dihydroxyethyl)-TPP  (cytosol)
   Genes: mca_mca_bin_173119_contig_31152_7595_6822 and mca_mca_bin_173119_contig_31152_6740_5748

50. Sedoheptulose-7-phosphate:D-glyceraldehyde-3-phosphate glycolaldehyde transferase (rxn15228_c0), EC 2.2.1.1
   Glyceraldehyde3-phosphate + Sedoheptulose7-phosphate <=> D-Xylulose5-phosphate + alpha-D-Ribose 5-phosphate  (cytosol)
   Genes: mca_mca_bin_173119_contig_31152_7595_6822 and mca_mca_bin_173119_contig_31152_6740_5748

51. ATP:D-ribose-5-phosphate diphosphotransferase (rxn15108_c0), EC 2.7.6.1
   ATP + alpha-D-Ribose 5-phosphate => H+ + AMP + PRPP  (cytosol)
   Genes: mca_mca_bin_173119_contig_122977_1016_96

52. sedoheptulose-7-phosphate:D-glyceraldehyde-3-phosphate glycolaldehydetransferase (rxn15630_c0), EC 2.2.1.1
   Aminofructose 6-phosphate + alpha-D-Ribose 5-phosphate <=> Sedoheptulose7-phosphate + Iminoerythrose 4-phosphate  (cytosol)
   Genes: mca_mca_bin_173119_contig_31152_7595_6822 and mca_mca_bin_173119_contig_31152_6740_5748

53. D-Sedoheptulose-7-phosphate:thiamin diphosphate glycolaldehydetransferase (rxn04678_c0), EC 2.2.1.1
   Sedoheptulose7-phosphate + TPP <=> ribose-5-phosphate + 2-(1,2-Dihydroxyethyl)-TPP  (cytosol)
   Genes: mca_mca_bin_173119_contig_31152_7595_6822 and mca_mca_bin_173119_contig_31152_6740_5748

54. D-Sedoheptulose-7-phosphate:thiamin diphosphate glycolaldehydetransferase (rxn15640_c0), EC 2.2.1.1
   Sedoheptulose7-phosphate + TPP <=> 2-(1,2-Dihydroxyethyl)-TPP + alpha-D-Ribose 5-phosphate  (cytosol)
   Genes: mca_mca_bin_173119_contig_31152_7595_6822 and mca_mca_bin_173119_contig_31152_6740_5748

55. 3-Sulfo-L-alanine carboxy-lyase (taurine-forming) (rxn01231_c0), EC 4.1.1.29
   H+ + L-Cysteate => CO2 + Taurine  (cytosol)
   Genes: mca_mca_bin_173119_contig_70851_628_1803

56. D-Glyceraldehyde:NAD+ oxidoreductase (rxn01286_c0), EC 1.2.1.3, 1.1.1.70
   H2O + NAD + D-Glyceraldehyde => 2 H+ + NADH + Glycerate  (cytosol)
   Genes: mca_mca_bin_173119_contig_106599_1041_2027

57. D-Glycerate:NAD+ 2-oxidoreductase (rxn01011_c0), EC 1.1.1.29
   NAD + Glycerate <=> H+ + NADH + Hydroxypyruvate  (cytosol)
   Genes: mca_mca_bin_173119_contig_162778_903_1

58. D-Glycerate:NADP+ 2-oxidoreductase (rxn01013_c0), EC 1.1.1.81
   NADP + Glycerate <=> H+ + NADPH + Hydroxypyruvate  (cytosol)
   Genes: mca_mca_bin_173119_contig_162778_903_1

59. (S)-3-Hydroxybutanoyl-CoA:NADP+ oxidoreductase (rxn01452_c0), EC 1.1.1.157
   H+ + NADPH + Acetoacetyl-CoA => NADP + (S)-3-Hydroxybutyryl-CoA  (cytosol)
   Genes: mca_mca_bin_173119_contig_40410_2449_3222

60. 4-Aminobutyraldehyde:NAD+ oxidoreductase (rxn01459_c0), EC 1.2.1.3, 1.1.1.70
   H2O + NADP + 4-Aminobutanal => 2 H+ + NADPH + GABA  (cytosol)
   Genes: mca_mca_bin_173119_contig_106599_1041_2027

61. thiamin monophosphate phosphohydrolase (rxn01539_c0), EC 3.1.3.1
   H2O + Thiamine phosphate => Phosphate + Thiamin  (cytosol)
   Genes: mca_mca_bin_173119_contig_59134_1493_2299

62. 4-aminobutanal:NAD+ 1-oxidoreductase (rxn01851_c0), EC 1.2.1.3, 1.1.1.70
   H2O + NAD + 4-Aminobutanal => 2 H+ + NADH + GABA  (cytosol)
   Genes: mca_mca_bin_173119_contig_106599_1041_2027

63. Indole-3-acetaldehyde:NAD+ oxidoreductase (rxn01937_c0), EC 1.2.1.3, 1.1.1.70
   H2O + NAD + Indoleacetaldehyde <=> 2 H+ + NADH + Indoleacetate  (cytosol)
   Genes: mca_mca_bin_173119_contig_106599_1041_2027

64. LL-2,6-Diaminoheptanedioate 2-epimerase (rxn01974_c0), EC 5.1.1.7
   LL-2,6-Diaminopimelate <=> meso-2,6-Diaminopimelate  (cytosol)
   Genes: mca_mca_bin_173119_contig_79290_6220_5378

65. 2-Propyn-1-al:NAD+ oxidoreductase (rxn02106_c0), EC 1.2.1.3, 1.1.1.70
   H2O + NAD + 2-Propyn-1-al <=> 2 H+ + NADH + Propynoate  (cytosol)
   Genes: mca_mca_bin_173119_contig_106599_1041_2027

66. D-Glucuronolactone:NAD+ oxidoreductase (rxn02122_c0), EC 1.2.1.3, 1.1.1.70
   2 H2O + NAD + Glucurone => 3 H+ + NADH + D-Glucarate  (cytosol)
   Genes: mca_mca_bin_173119_contig_106599_1041_2027

67. 4-Nitrophenyl phosphate phosphohydrolase (rxn02166_c0), EC 3.1.3.1
   H2O + 4-Nitrophenyl phosphate => Phosphate + PNP  (cytosol)
   Genes: mca_mca_bin_173119_contig_59134_1493_2299

68. 6-Carboxyhexanoyl-CoA:L-alanine C-carboxyhexanoyltransferase (decarboxylating) (rxn02297_c0), EC 2.3.1.47
   H+ + L-Alanine + Pimeloyl-CoA => CO2 + CoA + 8-Amino-7-oxononanoate  (cytosol)
   Genes: mca_mca_bin_173119_contig_36271_1664_2839

69. 4-Trimethylammoniobutanal:NAD+ 1-oxidoreductase (rxn02350_c0), EC 1.2.1.3, 1.1.1.70
   H2O + NAD + 4-Trimethylammoniobutanal <=> 2 H+ + NADH + gamma-butyrobetaine  (cytosol)
   Genes: mca_mca_bin_173119_contig_106599_1041_2027

70. 3,4-Dihydroxyphenylacetaldehyde:NAD+ oxidoreductase (rxn02364_c0), EC 1.2.1.3, 1.1.1.70
   H2O + NAD + Protocatechuatealdehyde <=> 2 H+ + NADH + Homoprotocatechuate  (cytosol)
   Genes: mca_mca_bin_173119_contig_106599_1041_2027

71. O3-Acetyl-L-serine acetate-lyase (adding hydrogen sulfide) (rxn02571_c0), EC 2.5.1.47
   O-Acetyl-L-serine + Selenide => H+ + Acetate + Selenocysteine  (cytosol)
   Genes: mca_mca_bin_173119_contig_143898_4430_3507

72. (S)-Methylmalonate semialdehyde:NAD+ oxidoreductase (rxn02729_c0), EC 1.2.1.3, 1.1.1.70
   H2O + NAD + 3-Oxo-2-methylpropanoate <=> 2 H+ + NADH + Methylmalonate  (cytosol)
   Genes: mca_mca_bin_173119_contig_106599_1041_2027

73. Imidazole acetaldehyde:NAD+ oxidoreductase (rxn02853_c0), EC 1.2.1.3, 1.1.1.70
   H2O + NAD + Imidazole acetaldehyde <=> 2 H+ + NADH + 4-Imidazoleacetate  (cytosol)
   Genes: mca_mca_bin_173119_contig_106599_1041_2027

74. 3alpha,7alpha-Dihydroxy-5beta-cholestan-26-al:NAD+ oxidoreductase (rxn03106_c0), EC 1.2.1.3, 1.1.1.70
   H2O + NAD + 3alpha,7alpha-Dihydroxy-5beta-cholestan-26-al <=> 2 H+ + NADH + 3alpha,7alpha-Dihydroxy-5beta-cholestanate  (cytosol)
   Genes: mca_mca_bin_173119_contig_106599_1041_2027

75. 2-Amino-4-hydroxy-6-(erythro-1,2,3-trihydroxypropyl) dihydropteridine triphosphate phosphohydrolase (alkaline optimum) (rxn03167_c0), EC 3.1.3.1
   3 H2O + 7,8-Dihydroneopterin 3'-triphosphate => 3 Phosphate + 2 H+ + Dihydroneopterin  (cytosol)
   Genes: mca_mca_bin_173119_contig_59134_1493_2299

76. 3,4-Dihydroxymandelaldehyde:NAD+ oxidoreductase (rxn03335_c0), EC 1.2.1.3, 1.1.1.70
   H2O + NAD + 3,4-Dihydroxymandelaldehyde <=> 2 H+ + NADH + Dihydroxymandelic acid  (cytosol)
   Genes: mca_mca_bin_173119_contig_106599_1041_2027

77. 3-Methoxy-4-hydroxyphenylglycolaldehyde:NAD+ oxidoreductase (rxn03343_c0), EC 1.2.1.3, 1.1.1.70
   H2O + NAD + 3-Methoxy-4-hydroxyphenylglycolaldehyde <=> 2 H+ + NADH + Vanillylmandelic acid  (cytosol)
   Genes: mca_mca_bin_173119_contig_106599_1041_2027

78. 5-Hydroxyindoleacetaldehyde:NAD+ oxidoreductase (rxn03354_c0), EC 1.2.1.3, 1.1.1.70
   H2O + NAD + 5-Hydroxyindoleacetaldehyde <=> 2 H+ + NADH + 5-Hydroxyindoleacetate  (cytosol)
   Genes: mca_mca_bin_173119_contig_106599_1041_2027

79. N4-Acetylaminobutanal:NAD+ oxidoreductase (rxn03423_c0), EC 1.2.1.3, 1.1.1.70
   H2O + NAD + N4-Acetylaminobutanal <=> 2 H+ + NADH + 4-Acetamidobutanoate  (cytosol)
   Genes: mca_mca_bin_173119_contig_106599_1041_2027

80. Chloroacetaldehyde:NAD+ oxidoreductase (rxn03598_c0), EC 1.2.1.3, 1.1.1.70
   H2O + NAD + 2-Chloroethanal <=> 2 H+ + NADH + Chloroacetic acid  (cytosol)
   Genes: mca_mca_bin_173119_contig_106599_1041_2027

81. (S)-3-Hydroxybutanoyl-CoA:NADP+ oxidoreductase (rxn03861_c0), EC 1.1.1.157
   2 H+ + NADPH + Acetoacetyl-CoA => NADP + 3-Hydroxybutanoyl-CoA  (cytosol)
   Genes: mca_mca_bin_173119_contig_40410_2449_3222

82. Aldehyde:NAD+ oxidoreductase (rxn04234_c0), EC 1.2.1.3, 1.1.1.70
   H2O + NAD + Perillaldehyde <=> 2 H+ + NADH + Perillic acid  (cytosol)
   Genes: mca_mca_bin_173119_contig_106599_1041_2027

83. (S)-3-hydroxyacyl-CoA:NAD+ oxidoreductase (rxn04750_c0), EC 1.1.1.157
   H+ + NADH + 3-Oxoadipyl-CoA => NAD + (3S)-3-Hydroxyadipyl-CoA  (cytosol)
   Genes: mca_mca_bin_173119_contig_40410_2449_3222

84. O3-acetyl-L-serine:thiosulfate 2-amino-2-carboxyethyltransferase (reducing, L-cysteine-forming) (rxn05733_c0), EC 2.5.1.49
   O-Acetyl-L-serine + H2S2O3 + trdrd => H+ + Acetate + L-Cysteine + trdox + Sulfite  (cytosol)
   Genes: mca_mca_bin_173119_contig_143898_4430_3507 or mca_mca_bin_173119_contig_155851_1370_2533

85. 1-octanal dehydrogenase (NAD+) (rxn09975_c0), EC 1.2.1.3, 1.1.1.70
   H2O + NAD + octanal <=> 2 H+ + NADH + octanoate  (cytosol)
   Genes: mca_mca_bin_173119_contig_106599_1041_2027

86. fatty aldehyde dehydrogenase (rxn19124_c0), EC 1.2.1.3, 1.1.1.70
   H2O + NAD + 1-Octanal <=> 2 H+ + NADH + octanoate  (cytosol)
   Genes: mca_mca_bin_173119_contig_106599_1041_2027

87. butanoyl-CoA:carbon-dioxide ligase (ADP-forming) (rxn14157_c0), EC 6.4.1.3
   ATP + 4 H+ + H2CO3 + Butyryl-CoA => ADP + Phosphate + Ethylmalonyl-CoA  (cytosol)
   Genes: mca_mca_bin_173119_contig_171993_2534_4084

88. alkaline phosphatase (rxn25123_c0), EC 3.1.3.1
   H2O + ethylphosphate => Phosphate + Ethanol  (cytosol)
   Genes: mca_mca_bin_173119_contig_59134_1493_2299

89. aldehyde dehydrogenase, putative / antiquitin, putative (rxn31363_c0), EC 1.2.1.3, 1.1.1.70
   H2O + NADP + Acetaldehyde => 2 H+ + NADPH + Acetate  (cytosol)
   Genes: mca_mca_bin_173119_contig_106599_1041_2027

90. 3-Butyn-1-al:NAD+ oxidoreductase (rxn33160_c0), EC 1.2.1.3, 1.1.1.70
   H2O + NAD + 3-Butyn-1-al <=> 2 H+ + NADH + 3-Butynoate  (cytosol)
   Genes: mca_mca_bin_173119_contig_106599_1041_2027

91. ALDEHYDE DEHYDROGENASE (rxn38862_c0), EC 1.2.1.3, 1.1.1.70
   H2O + NAD + 2-Oxopropanal => 2 H+ + NADH + Pyruvate  (cytosol)
   Genes: mca_mca_bin_173119_contig_106599_1041_2027

92. Formate:tetrahydrofolate ligase (ADP-forming) (rxn00690_c0), EC 6.3.4.3
   ATP + Formate + Tetrahydrofolate => ADP + Phosphate + 10-Formyltetrahydrofolate  (cytosol)
   Genes: mca_mca_bin_173119_contig_101853_488_2179

93. 5,10-Methylenetetrahydrofolate:glycine hydroxymethyltransferase (rxn00692_c0), EC 2.1.2.1
   H2O + Glycine + 5-10-Methylenetetrahydrofolate <=> L-Serine + Tetrahydrofolate  (cytosol)
   Genes: mca_mca_bin_173119_contig_4114_5_937

94. 5,10-methylenetetrahydromethanopterin:glycine hydroxymethyltransferase (rxn15964_c0), EC 2.1.2.1
   L-Serine + H4MPT => H2O + Glycine + 5,10-Methylenetetrahydromethanopterin  (cytosol)
   Genes: mca_mca_bin_173119_contig_4114_5_937 Closed in the default model.